Organism: Mus musculus
Category: Metabolic

Summary:
A triglyceride (TG, triacylglycerol, TAG, or triacylglyceride) is an ester derived from glycerol and three fatty acids. Triglycerides are the main constituents of body fat in humans and other animals, as well as vegetable fat. They are also present in the blood to enable the bidirectional transference of adipose fat and blood glucose from the liver, and are a major component of human skin oils (Wikipedia). De novo biosynthesis of triglycerides is also known as the phosphatidic acid pathway, and it is mainly associated with the liver and adipose tissue. All membrane-localized enzymes are coloured dark green in the image. First, dihydroxyacetone phosphate (or glycerone phosphate) from glycolysis is used by the cytosolic enzyme glycerol-3-phosphate dehydrogenase [NAD(+)] to synthesize sn-glycerol 3-phosphate. Second, the mitochondrial outer membrane enzyme glycerol-3-phosphate acyltransferase esterifies an acyl-group to the sn-1 position of sn-glycerol 3-phosphate to form 1-acyl-sn-glycerol 3-phosphate (lysophosphatidic acid or LPA). The next three steps are localized to the endoplasmic reticulum membrane. The enzyme 1-acyl-sn-glycerol-3-phosphate acyltransferase converts LPA into phosphatidic acid (1,2-diacyl-sn-glycerol 3-phosphate) by esterifying an acyl-group to the sn-2 position of the glycerol backbone. Next, magnesium-dependent phosphatidate phosphatase catalyzes the conversion of phosphatidic acid into diacylglycerol. Last, the enzyme diacylglycerol O-acyltransferase synthesizes triacylglycerol from diacylglycerol and a fatty acyl-CoA.

Reactions and transport:
1. NADH + Dihydroxyacetone phosphate + Hydrogen Ion => NAD + Glycerol 3-phosphate; catalysed by Glycerol-3-phosphate dehydrogenase [NAD(+)], cytoplasmic (Gpd1)
2. Isoheneicosanoyl-CoA + Glycerol 3-phosphate => Coenzyme A + LPA(i-21:0/0:0); catalysed by Glycerol-3-phosphate acyltransferase 1, mitochondrial (Gpam)
3. Transport: LPA(i-21:0/0:0) [Mitochondrial Outer Membrane] => LPA(i-21:0/0:0) [Endoplasmic Reticulum Membrane]
4. Heptadecanoyl-CoA + LPA(i-21:0/0:0) => Coenzyme A + PA(i-21:0/17:0); catalysed by 1-acyl-sn-glycerol-3-phosphate acyltransferase beta (Agpat2)
5. Water + PA(i-21:0/17:0) => DG(i-21:0/17:0/0:0) + Phosphate; catalysed by Phosphatidate phosphatase LPIN1 (Lpin1)
6. DG(i-21:0/17:0/0:0) + Isooctadecanoyl-CoA => Coenzyme A + TG(i-21:0/17:0/i-18:0); catalysed by Diacylglycerol O-acyltransferase 1 (Dgat1)

Linked pathways:
Glycolysis via Dihydroxyacetone phosphate

Proteins:
Diacylglycerol O-acyltransferase 1 (Dgat1, Q9Z2A7); Glycerol-3-phosphate acyltransferase 1, mitochondrial (Gpam, Q61586); Phosphatidate phosphatase LPIN1 (Lpin1, Q91ZP3); 1-acyl-sn-glycerol-3-phosphate acyltransferase beta (Agpat2, Q8K3K7); Glycerol-3-phosphate dehydrogenase [NAD(+)], cytoplasmic (Gpd1, P13707)

Metabolites:
Coenzyme A; DG(i-21:0/17:0/0:0); Dihydroxyacetone phosphate; Glycerol 3-phosphate; Heptadecanoyl-CoA; Hydrogen Ion; Isoheneicosanoyl-CoA; Isooctadecanoyl-CoA; LPA(i-21:0/0:0); NAD; NADH; PA(i-21:0/17:0); Phosphate; TG(i-21:0/17:0/i-18:0); Water

Pathway: De Novo Triacylglycerol Biosynthesis TG(i-21:0/17:0/i-18:0) (SMP0104060, PW105100)